Lactobacillus plantarum CMPG5300 (Tjmoutinho/Lactobacillus): superpathway of chorismate metabolism
Organism: Lactiplantibacillus plantarum CMPG5300
3 reactions and 2 genes.
The model file names no subsystems; reactions are grouped by the subsystem or pathway that their identifiers have in BiGG, VMH, KEGG or MetaCyc, so a group may be only a fragment of its pathway.

1. GTP 7,8-8,9-dihydrolase, EC 3.5.4.16
   H2O + GTP => Formate + H+ + 7,8-Dihydroneopterin 3'-triphosphate  (cytosol)
   Genes: 1304889_._3_._peg_._2847 or 1304889_._3_._peg_._2873

2. 1,4-dihydroxy-2-naphthoate octaprenyltransferase, EC 2.5.1.74
   1-4-Dihydroxy-2-naphthoate + Farnesylfarnesylgeraniol => CO2 + PPi + 2-Demethylmenaquinol 8  (cytosol)

3. S-adenosylmethione:2-demthylmenaquinole methyltransferase (menaquinone 8), EC 2.1.1.163
   S-Adenosyl-L-methionine + 2-Demethylmenaquinol 8 => S-Adenosyl-homocysteine + H+ + Menaquinol 8  (cytosol)

Genes: 1304889_._3_._peg_._2847, 1304889_._3_._peg_._2873